Path2Models BMID000000142518: Biosynthesis of unsaturated fatty acids
Organism: Gordonibacter pamelaeae 7-10-1-b
1 reaction and 1 gene.
The model assigns no subsystems; reactions are grouped by the KEGG pathway of their KEGG reaction, so a group may be only a fragment of its pathway. Arrows are two-way because the pipeline did not curate directions.

- H2O + (2E)-Octadecenoyl-[acp] ⇌ 3-Hydroxyoctadecanoyl-[acp] in the intracellular. R07764 (EC 4.2.1.134), encoded by GPA_22260. KEGG R07764.